Pathway: Amino sugar and nucleotide sugar metabolism - Listeria monocytogenes R479a (serotype 1/2a)
KEGG pathway lmr00520
Organism: Listeria monocytogenes R479a (serotype 1/2a) (Prokaryotes > Bacteria > Bacilli > Listeria)
Projected from a reference pathway through KEGG orthologs, so not all of it need apply to this organism.
Class: Metabolism > Carbohydrate metabolism

[UDP-MurNAc biosynthesis, Fru-6P => UDP-MurNAc (module M00995, complete in this genome)]
1. D-Fructose 6-phosphate => D-Glucosamine 6-phosphate. L-Glutamine + D-Fructose 6-phosphate <=> L-Glutamate + D-Glucosamine 6-phosphate (R00768, EC 2.6.1.16). Catalysed by glutamine---fructose-6-phosphate transaminase (isomerizing): glmS (LMR479A_0745).
2. D-Glucosamine 6-phosphate <=> alpha-D-Glucosamine 1-phosphate. alpha-D-Glucosamine 1-phosphate <=> D-Glucosamine 6-phosphate (R02060, EC 5.4.2.10). Catalysed by phosphoglucosamine mutase: glmM (LMR479A_2229).
3. alpha-D-Glucosamine 1-phosphate => N-Acetyl-alpha-D-glucosamine 1-phosphate. Acetyl-CoA + alpha-D-Glucosamine 1-phosphate <=> CoA + N-Acetyl-alpha-D-glucosamine 1-phosphate (R05332, EC 2.3.1.157). Catalysed by bifunctional UDP-N-acetylglucosamine pyrophosphorylase / glucosamine-1-phosphate N-acetyltransferase: gcaD (LMR479A_0207).
4. N-Acetyl-alpha-D-glucosamine 1-phosphate => UDP-N-acetyl-alpha-D-glucosamine. UTP + N-Acetyl-alpha-D-glucosamine 1-phosphate <=> Diphosphate + UDP-N-acetyl-alpha-D-glucosamine (R00416, EC 2.7.7.23). Catalysed by bifunctional UDP-N-acetylglucosamine pyrophosphorylase / glucosamine-1-phosphate N-acetyltransferase: gcaD.
5. UDP-N-acetyl-alpha-D-glucosamine => UDP-N-acetyl-3-(1-carboxyvinyl)-D-glucosamine. Phosphoenolpyruvate + UDP-N-acetyl-alpha-D-glucosamine <=> UDP-N-acetyl-3-(1-carboxyvinyl)-D-glucosamine + Orthophosphate (R00660, EC 2.5.1.7). Catalysed by UDP-N-acetylglucosamine 1-carboxyvinyltransferase: murAA (LMR479A_2652), murAB (LMR479A_2680).
6. UDP-N-acetyl-3-(1-carboxyvinyl)-D-glucosamine => UDP-N-acetylmuramate. UDP-N-acetylmuramate + NAD+ <=> UDP-N-acetyl-3-(1-carboxyvinyl)-D-glucosamine + NADH + H+ (R03191, EC 1.3.1.98). Catalysed by UDP-N-acetylmuramate dehydrogenase: murB (LMR479A_1509). Alternatively: UDP-N-acetylmuramate + NADP+ <=> UDP-N-acetyl-3-(1-carboxyvinyl)-D-glucosamine + NADPH + H+ (R03192, EC 1.3.1.98). Catalysed by UDP-N-acetylmuramate dehydrogenase: murB.

[UDP-Glc biosynthesis, Glc => UDP-Glc (module M00549, complete in this genome)]
1. alpha-D-Glucose => alpha-D-Glucose 6-phosphate. ATP + alpha-D-Glucose <=> ADP + alpha-D-Glucose 6-phosphate (R01786, EC 2.7.1.2). Catalysed by glucokinase: glcK (LMR479A_1425).
2. alpha-D-Glucose 6-phosphate <=> D-Glucose 1-phosphate. D-Glucose 1-phosphate <=> alpha-D-Glucose 6-phosphate (R00959, EC 5.4.2.2). Catalysed by phosphoglucomutase: pgcA (LMR479A_2600).
3. D-Glucose 1-phosphate <=> UDP-glucose. UTP + D-Glucose 1-phosphate <=> Diphosphate + UDP-glucose (R00289, EC 2.7.7.9). Catalysed by UTP--glucose-1-phosphate uridylyltransferase: gtaB (LMR479A_1106).

[GDP-Man biosynthesis, Fru-6P => GDP-Man (module M01000, partly present)]
1. D-Fructose 6-phosphate <=> D-Mannose 6-phosphate. D-Mannose 6-phosphate <=> D-Fructose 6-phosphate (R00772, EC 5.3.1.8). Catalysed by mannose-6-phosphate isomerase: yvyI (LMR479A_2221).
2. D-Mannose 6-phosphate <=> D-Mannose 1-phosphate (R01818, EC 5.4.2.8). Catalysed by phosphomannomutase: pgcA (LMR479A_0884).
3. D-Mannose 1-phosphate <=> GDP-mannose. Reaction R00885. No gene is listed for this step.

[Further reactions]
UDP-glucose <=> UDP-alpha-D-galactose (R00291, EC 5.1.3.2). Catalysed by UDP-glucose 4-epimerase: galE (LMR479A_2602).
D-Glucosamine 6-phosphate => D-Fructose 6-phosphate. D-Glucosamine 6-phosphate + H2O <=> D-Fructose 6-phosphate + Ammonia (R00765, EC 3.5.99.6). Catalysed by glucosamine-6-phosphate deaminase: nagBA (LMR479A_0981), LMR479A_2478.
UDP-N-acetyl-alpha-D-glucosamine <=> UDP-N-acetyl-D-mannosamine (R00420, EC 5.1.3.14). Catalysed by UDP-N-acetylglucosamine 2-epimerase (non-hydrolysing): mnaA (LMR479A_2665).
Chitin => N-Acetyl-D-glucosamine. Chitin + H2O <=> N-Acetyl-D-glucosamine + Chitin (R01206, EC 3.2.1.14). Catalysed by chitinase: LMR479A_0113, LMR479A_1992.
N-Acetyl-D-mannosamine 6-phosphate <=> N-Acetyl-D-glucosamine 6-phosphate. N-Acetyl-D-glucosamine 6-phosphate <=> N-Acetyl-D-mannosamine 6-phosphate (R02087, EC 5.1.3.9). Catalysed by N-acylglucosamine-6-phosphate 2-epimerase: nanE (LMR479A_2938).
N-Acetyl-D-glucosamine 6-phosphate => D-Glucosamine 6-phosphate. N-Acetyl-D-glucosamine 6-phosphate + H2O <=> D-Glucosamine 6-phosphate + Acetate (R02059, EC 3.5.1.25). Catalysed by N-acetylglucosamine-6-phosphate deacetylase: nagA (LMR479A_0980), LMR479A_2219.
N-Acetyl-D-glucosamine => N-Acetyl-D-glucosamine 6-phosphate. Protein N(pi)-phospho-L-histidine + N-Acetyl-D-glucosamine <=> Protein histidine + N-Acetyl-D-glucosamine 6-phosphate (R05199, EC 2.7.1.193). Catalysed by sugar PTS system EIIA component: LMR479A_1043.
Chitin => Chitobiose. Chitin + H2O <=> Chitobiose + Chitin (R02334, EC 3.2.1.14). Catalysed by chitinase: LMR479A_0113, LMR479A_1992.
N-Acetylmuramate => N-Acetylmuramic acid 6-phosphate. N-Acetylmuramate + Protein N(pi)-phospho-L-histidine <=> N-Acetylmuramic acid 6-phosphate + Protein histidine (R08559, EC 2.7.1.192). Catalysed by sugar PTS system EIIA component: LMR479A_1043.
alpha-D-Glucose 6-phosphate <=> beta-D-Fructose 6-phosphate (R02740, EC 5.3.1.9). Catalysed by glucose-6-phosphate isomerase: pgi (LMR479A_2491).
alpha-D-Glucose 6-phosphate <=> D-Fructose 6-phosphate (R13199, EC 5.3.1.9). Catalysed by glucose-6-phosphate isomerase: pgi.
D-Glucose 1-phosphate => dTDP-glucose. dTTP + D-Glucose 1-phosphate <=> Diphosphate + dTDP-glucose (R02328, EC 2.7.7.24). Catalysed by glucose-1-phosphate thymidylyltransferase: spsI (LMR479A_1109).
D-Mannose => D-Mannose 6-phosphate. Protein N(pi)-phospho-L-histidine + D-Mannose <=> Protein histidine + D-Mannose 6-phosphate (R02630, EC 2.7.1.191). Catalysed by mannose PTS system EIIA component: LMR479A_0021, LMR479A_0803, LMR479A_2107; mannose PTS system EIIAB component: manX (LMR479A_0104); mannose PTS system EIIC component: LMR479A_0023, levF (LMR479A_0105), levF (LMR479A_0801); mannose PTS system EIID component: LMR479A_0024, levG (LMR479A_0106), levG (LMR479A_0800).
D-Fructose => D-Fructose 6-phosphate. ATP + D-Fructose <=> ADP + D-Fructose 6-phosphate (R00760, EC 2.7.1.4). Catalysed by fructokinase: gmuE (LMR479A_0831).
D-Glucose => alpha-D-Glucose 6-phosphate. Protein N(pi)-phospho-L-histidine + D-Glucose <=> Protein histidine + alpha-D-Glucose 6-phosphate (R02738, EC 2.7.1.199). Catalysed by sugar PTS system EIIA component: LMR479A_1043.

[Compounds on the reference map, across all species]
UDP-glucose; D-Glucose; UDP-N-acetyl-alpha-D-glucosamine; UDP-alpha-D-galactose; D-Fructose 6-phosphate; D-Fructose; GDP-mannose; D-Glucose 1-phosphate; CMP-N-acetylneuraminate; N-Acetyl-D-glucosamine; D-Mannose; UDP-glucuronate; D-Xylose; UDP-D-xylose; D-Glucuronate; UDP-N-acetyl-D-galactosamine; D-Arabinose; L-Arabinose; alpha-D-Glucose; N-Acetylneuraminate; D-Mannose 6-phosphate; GDP-L-fucose; D-Glucosamine; D-Galacturonate; D-Glucosamine 6-phosphate; N-Acetyl-D-glucosamine 6-phosphate; GDP-glucose; alpha-D-Galactose 1-phosphate; Chitin; ADP-glucose; CDP-glucose; UDP-D-galacturonate; D-Mannose 1-phosphate; N-Acetyl-D-mannosamine; alpha-D-Glucose 6-phosphate; Pectin; Chitosan; UDP-L-arabinose; GDP-D-mannuronate; alpha-D-Galactose; Ferricytochrome b5; Ferrocytochrome b5; L-Fucose; UDP-N-acetylmuramate; N-Acetyl-D-galactosamine; UDP-N-acetyl-D-mannosamine; CDP-4-dehydro-6-deoxy-D-glucose; GDP-4-dehydro-6-deoxy-D-mannose; UDP-apiose; Chitobiose; CDP-abequose; UDP-L-rhamnose; GDP-L-galactose; 1,4-beta-D-Xylan; Arabinan; N-Acetylmuramate; GDP-6-deoxy-D-talose; L-Fucose 1-phosphate; GDP-6-deoxy-D-mannose; N-Glycoloyl-neuraminate; CDP-3,6-dideoxy-D-glucose; CDP-3,6-dideoxy-D-mannose; CMP-N-glycoloylneuraminate; UDP-alpha-D-galactofuranose; beta-L-Arabinose 1-phosphate; 1-Phospho-alpha-D-galacturonate; UDP-4-dehydro-6-deoxy-D-glucose; N-Acetyl-D-mannosamine 6-phosphate; CDP-4-dehydro-3,6-dideoxy-D-glucose; N-Acetyl-alpha-D-glucosamine 1-phosphate; UDP-N-acetyl-2-amino-2-deoxy-D-glucuronate; UDP-2-acetamido-4-dehydro-2,6-dideoxyglucose; UDP-2-acetamido-4-amino-2,4,6-trideoxy-alpha-D-glucose; UDP-N-acetyl-3-(1-carboxyvinyl)-D-glucosamine; D-Glucuronate 1-phosphate; D-Glucosaminide; alpha-D-Glucosamine 1-phosphate; UDP-N-acetyl-D-mannosaminouronate; N-Acetylneuraminate 9-phosphate; D-Galactosamine 6-phosphate; UDP-6-sulfoquinovose; UDP-N-acetyl-D-galactosaminuronic acid; GDP-L-gulose; UDP-L-Ara4N; UDP-L-Ara4FN; UDP-L-Ara4O; Undecaprenyl phosphate alpha-L-Ara4FN; Undecaprenyl phosphate alpha-L-Ara4N; alpha-D-Arabinopyranose 1-phosphate; N-Acetylmuramic acid 6-phosphate; GDP-D-arabinopyranose; CDP-4-dehydro-3,6-dideoxy-D-glucose epimer; CDP-ascarylose; UDP-4-keto-rhamnose; N-Acetyl-alpha-D-galactosamine 1-phosphate; UDP-L-arabinofuranose; UDP-2,3-diacetamido-2,3-dideoxy-alpha-D-glucuronate; UDP-2,3-diacetamido-2,3-dideoxy-alpha-D-mannuronate; 1,6-Anhydro-N-acetyl-beta-muramate; UDP-2-acetamido-2,6-dideoxy-beta-L-arabino-hexos-4-ulose; UDP-4-amino-4,6-dideoxy-N-acetyl-beta-L-altrosamine; UDP-2,4-bis(acetamido)-2,4,6-trideoxy-beta-L-altropyranose; 2,4-Bis(acetamido)-2,4,6-trideoxy-beta-L-altropyranose; Pseudaminic acid; CMP-pseudaminic acid; UDP-N,N'-diacetylbacillosamine; UDP-2-acetamido-3-amino-2,3-dideoxy-alpha-D-glucuronate; UDP-2-acetamido-2-deoxy-alpha-D-ribo-hex-3-uluronate; N,N'-Diacetyllegionaminate; CMP-N,N'-diacetyllegionaminate; 2,4-Diacetamido-2,4,6-trideoxy-D-mannopyranose; GDP-4-amino-4,6-dideoxy-alpha-D-mannose; GDP-4-acetamido-4,6-dideoxy-alpha-D-mannose; 3-Deoxy-D-glycero-D-galacto-non-2-ulopyranosonate; N-Acetylmuramic acid alpha-1-phosphate; 3-Deoxy-D-glycero-D-galacto-non-2-ulopyranosonate 9-phosphate; CMP-3-deoxy-D-glycero-D-galacto-non-2-ulopyranosonate; alpha-D-Galactosamine 1-phosphate

[Modules complete in this genome]
UDP-Glc biosynthesis, Glc => UDP-Glc (M00549)
UDP-GlcNAc biosynthesis, prokaryotes, Fru-6P => UDP-GlcNAc (M00909)
UDP-MurNAc biosynthesis, Fru-6P => UDP-MurNAc (M00995)

[Related pathways]
Glycolysis / Gluconeogenesis; Pentose and glucuronate interconversions; Fructose and mannose metabolism; Galactose metabolism; Starch and sucrose metabolism; Polyketide sugar unit biosynthesis; Acarbose and validamycin biosynthesis; Peptidoglycan biosynthesis
